51123.0 (lanl/friendlyNets): Glycine, serine and threonine metabolism
Organism: [Eubacterium] saphenum
16 reactions and 16 genes.
The model file names no subsystems; reactions are grouped by the subsystem or pathway that their identifiers have in BiGG, VMH, KEGG or MetaCyc, so a group may be only a fragment of its pathway.

1. ATP:L-aspartate 4-phosphotransferase, EC 2.7.2.4
   ATP + L-Aspartate <-> 4-Phospho-L-aspartate + ADP  (cytosol)
   Genes: MCI7758676.1

2. L-Aspartate-4-semialdehyde:NADP+ oxidoreductase (phosphorylating), EC 1.2.1.11
   NADPH + H+ + 4-Phospho-L-aspartate -> NADP + Phosphate + L-Aspartate4-semialdehyde  (cytosol)
   Genes: MCI7760189.1

3. L-Homoserine:NAD+ oxidoreductase, EC 1.1.1.3
   L-Homoserine + NAD <-> NADH + H+ + L-Aspartate4-semialdehyde  (cytosol)
   Genes: MCI7758505.1

4. L-Homoserine:NADP+ oxidoreductase, EC 1.1.1.3
   NADP + L-Homoserine <-> NADPH + H+ + L-Aspartate4-semialdehyde  (cytosol)
   Genes: MCI7758505.1

5. 5,10-Methylenetetrahydrofolate:glycine hydroxymethyltransferase, EC 2.1.2.1
   H2O + Glycine + 5-10-Methylenetetrahydrofolate <-> Tetrahydrofolate + L-Serine  (cytosol)
   Genes: MCI7759315.1

6. L-serine ammonia-lyase, EC 4.2.1.13, 4.3.1.17, 4.3.1.19
   L-Serine -> Pyruvate + NH3  (cytosol)
   Genes: MCI7758594.1 or MCI7759793.1

7. L-serine hydro-lyase [adding 1-C-(indol-3-yl)glycerol 3-phosphate; L-tryptophan and glyceraldehyde-3-phosphate-forming], EC 4.2.1.20
   L-Serine + Indoleglycerol phosphate -> H2O + L-Tryptophan + Glyceraldehyde3-phosphate  (cytosol)
   Genes: MCI7759529.1 and MCI7759528.1

8. L-serine hydro-lyase (adding homocysteine; L-cystathionine-forming), EC 4.2.1.22
   L-Serine + Homocysteine -> H2O + (2R)-2-azaniumyl-4-{[(2R)-2-azaniumyl-2-carboxylatoethyl]sulfanyl}butanoate  (cytosol)

9. ATP:L-homoserine O-phosphotransferase, EC 2.7.1.39
   ATP + L-Homoserine -> O-Phospho-L-homoserine + ADP + H+  (cytosol)
   Genes: MCI7759791.1

10. O-phospho-L-homoserine phosphate-lyase (adding water;L-threonine-forming), EC 4.2.3.1, 4.2.99.2
   H2O + O-Phospho-L-homoserine -> Phosphate + L-Threonine  (cytosol)
   Genes: MCI7758784.1

11. L-threonine ammonia-lyase (2-oxobutanoate-forming), EC 4.3.1.19
   L-Threonine -> 2-Oxobutyrate + NH3  (cytosol)
   Genes: MCI7758594.1 or MCI7759793.1

12. O-phospho-L-serine phosphohydrolase, EC 3.1.3.3
   phosphoserine + H2O -> Phosphate + L-Serine  (cytosol)
   Genes: MCI7759791.1

13. 3-Phospho-D-glycerate:NAD+ 2-oxidoreductase, EC 1.1.1.95
   NAD + 3-Phosphoglycerate <-> 3-Phosphonooxypyruvate + NADH + H+  (cytosol)
   Genes: MCI7758850.1 or MCI7758949.1

14. 3-Phosphoserine:2-oxoglutarate aminotransferase, EC 2.6.1.52
   2-Oxoglutarate + phosphoserine <-> L-Glutamate + 3-Phosphonooxypyruvate  (cytosol)
   Genes: MCI7758951.1

15. choline dehydrogenase, EC 1.1.1.1
   Choline + NAD <-> Betaine aldehyde + NADH + H+  (cytosol)
   Genes: MCI7758837.1 or MCI7759770.1 or MCI7759590.1

16. Succinyl-CoA:glycine C-succinyl-transferase(decarboxylating), EC 2.3.1.37
   Glycine + H+ + Succinyl-CoA -> CoA + CO2 + 5-Aminolevulinate  (cytosol)